Pathway: Starch and sucrose metabolism - Sulfolobus sp. S-194
KEGG pathway sull00500
Organism: Sulfolobus sp. S-194 (Prokaryotes > Archaea > Thermoproteota > Sulfolobus)
Genes are placed on KEGG's reference pathway by orthology. The organism may not use every step.
Only part of this genome's gene assignments is listed here.
Class: Metabolism > Carbohydrate metabolism

Glycogen degradation, glycogen => glucose-6P (module M00855, partly present)
(1) Starch => D-Glucose 1-phosphate. Starch + Orthophosphate <=> Amylose + D-Glucose 1-phosphate (R02111, EC 2.4.1.1). Catalysed by glycogen phosphorylase: EWF20_05940.
(2) D-Glucose 1-phosphate <=> D-Glucose 6-phosphate (R08639, EC 5.4.2.2). Catalysed by phosphomannomutase / phosphoglucomutase: glmM (EWF20_02150).

Further reactions
* Starch => Maltodextrin. Starch + n H2O <=> (n+1) Maltodextrin (R11261, EC 3.2.1.68). Catalysed by isoamylase: glgX (EWF20_07915).
* 1-alpha-D-[(1->4)-alpha-D-Glucosyl](n-1)-alpha-D-glucopyranoside => alpha,alpha-Trehalose. 1-alpha-D-[(1->4)-alpha-D-Glucosyl](n-1)-alpha-D-glucopyranoside + H2O <=> alpha,alpha-Trehalose + Maltodextrin (R11256, EC 3.2.1.141). Catalysed by maltooligosyltrehalose trehalohydrolase: treZ (EWF20_07920).
